Cardiolipin Biosynthesis CL(11:0/i-12:0/i-19:0/24:0) (SMP0613901)

Organism: Rattus norvegicus
Category: Metabolite Pathway / Metabolic
Propagated by homology from SMP0187098

Summary
Cardiolipin (CL) is an important component of the inner mitochondrial membrane where it constitutes about 20% of the total lipid composition. It is essential for the optimal function of numerous enzymes that are involved in mitochondrial energy metabolism (Wikipedia). Cardiolipin biosynthesis occurs mainly in the mitochondria, but there also exists an alternative synthesis route for CDP-diacylglycerol that takes place in the endoplasmic reticulum. This second route may supplement this pathway. All membrane-localized enzymes are coloured dark green in the image. First, dihydroxyacetone phosphate (or glycerone phosphate) from glycolysis is used by the cytosolic enzyme glycerol-3-phosphate dehydrogenase [NAD(+)] to synthesize sn-glycerol 3-phosphate. Second, the mitochondrial outer membrane enzyme glycerol-3-phosphate acyltransferase esterifies an acyl-group to the sn-1 position of sn-glycerol 3-phosphate to form 1-acyl-sn-glycerol 3-phosphate (lysophosphatidic acid or LPA). Third, the enzyme 1-acyl-sn-glycerol-3-phosphate acyltransferase converts LPA into phosphatidic acid (PA or 1,2-diacyl-sn-glycerol 3-phosphate) by esterifying an acyl-group to the sn-2 position of the glycerol backbone. PA is then transferred to the inner mitochondrial membrane to continue cardiolipin synthesis. Fourth, magnesium-dependent phosphatidate cytidylyltransferase catalyzes the conversion of PA into CDP-diacylglycerol. Fifth, CDP-diacylglycerol--glycerol-3-phosphate 3-phosphatidyltransferase synthesizes phosphatidylglycerophosphate (PGP). Sixth, phosphatidylglycerophosphatase and protein-tyrosine phosphatase dephosphorylates PGP to form phosphatidylglycerol (PG). Last, cardiolipin synthase catalyzes the synthesis of cardiolipin by transferring a phosphatidyl group from a second CDP-diacylglycerol to PG. It requires a divalent metal cation cofactor.

References
PMID 15057822, PMID 22673903, PMID 15489334, PMID 15632090